One subsystem of Path2Models BMID000000141133, a genome-scale metabolic model of Nitrosococcus halophilus (strain Nc4): 14 reactions and 17 genes.
The model assigns no subsystems; reactions are grouped by the KEGG pathway of their KEGG reaction, so a group may be only a fragment of its pathway. Arrows are two-way because the pipeline did not curate directions.

reaction | equation | compartment | EC | gene rule | PMID
(S)-3-Hydroxybutanoyl-CoA hydro-lyase | H2O + crotonoyl-CoA(4-) ⇌ (S)-3-hydroxybutanoyl-CoA(4-) | intracellular | 4.2.1.-, 4.2.1.116, 4.2.1.17, 4.2.1.55 | Nhal_2077 or Nhal_2479 or MetaCyc_GHH2_2536_MONOMER | -
(S)-3-Hydroxybutanoyl-CoA:NAD+ oxidoreductase | H(+) + NADH(2-) + acetoacetyl-CoA(4-) ⇌ (S)-3-hydroxybutanoyl-CoA(4-) + NAD(+) | intracellular | 1.1.1.157, 1.1.1.211, 1.1.1.35 | Nhal_2077 or Nhal_2479 | -
4-Trimethylammoniobutanal:NAD+ 1-oxidoreductase | H2O + NAD(+) + 4-trimethylammoniobutanal ⇌ 2 H(+) + NADH(2-) + 4-(trimethylammonio)butanoate | intracellular | 1.2.1.3, 1.2.1.47 | Nhal_1431 or Nhal_1912 or Nhal_3492 | -
Butanoyl-CoA:(acceptor) 2,3-oxidoreductase | H(+) + NADH(2-) + crotonoyl-CoA(4-) ⇌ butanoyl-CoA + NAD(+) | intracellular | 1.3.1.44, 1.3.8.1, 1.3.99.2 | Nhal_2075 | -
L-erythro-3,5-diaminohexanoate:NAD+ oxidoreductase (deaminating) | H(+) + NADH(2-) + NH4(+) + (5S)-5-amino-3-oxohexanoic acid zwitterion ⇌ (3S,5S)-3,5-diammoniohexanoate + H2O + NAD(+) | intracellular | 1.4.1.11, 1.4.1.- | - | -
(3S)-3,6-Diaminohexanoate 5,6-aminomutase | (3S)-3,6-diammoniohexanoate ⇌ (3S,5S)-3,5-diammoniohexanoate | intracellular | 5.4.3.3 | - | -
Acetyl-CoA:acetyl-CoA C-acetyltransferase | CoA + acetoacetyl-CoA(4-) ⇌ 2 acetyl-CoA(4-) | intracellular | 2.3.1.16, 2.3.1.9 | Nhal_2480 or Nhal_2498 | -
Acetyl-CoA:N6-hydroxy-L-lysine 6-acetyltransferase | CoA + N(6)-acetyl-N(6)-hydroxy-L-lysine zwitterion ⇌ acetyl-CoA(4-) + N(6)-hydroxy-L-lysine zwitterion | intracellular | 2.3.1.102 | Nhal_1788 or MetaCyc_GHH2_1812_MONOMER | -
L-lysine,NADPH:oxygen oxidoreductase (6-hydroxylating) | H2O + N(6)-hydroxy-L-lysine zwitterion + NADP(+) ⇌ dioxygen + NADPH + L-lysinium(1+) | intracellular | 1.14.13.59 | MetaCyc_GHH2_1813_MONOMER | -
L-Lysine 2,3-aminomutase | L-lysinium(1+) ⇌ (3S)-3,6-diammoniohexanoate | intracellular | 5.4.3.2 | MetaCyc_GHH2_1804_MONOMER or MetaCyc_GHH2_589_MONOMER | -
D-Lysine:2-oxocarboxylate aminotransferase | a 2-oxocarboxylate + D-lysinium(1+) ⇌ a D-amino acid + 6-amino-2-oxohexanoic acid zwitterion | intracellular | 2.6.1.21 | Nhal_0576 | -
2-Oxoadipate:lipoamde 2-oxidoreductase(decarboxylating and acceptor-succinylating) | 2 H(+) + 2-oxoadipate(2-) + Enzyme N6-(lipoyl)lysine ⇌ CO(2) + [Dihydrolipoyllysine-residue succinyltransferase] S-glutaryldihydrolipoyllysine | intracellular | 1.2.4.2 | Nhal_0099 | -
Glutaryl-CoA:dihydrolipoamide S-succinyltransferase | dihydrolipoylprotein + glutaryl-CoA(5-) ⇌ CoA + [Dihydrolipoyllysine-residue succinyltransferase] S-glutaryldihydrolipoyllysine | intracellular | 2.3.1.61 | Nhal_0100 | -
L-3-Aminobutyryl-CoA ammonia-lyase | NH4(+) + crotonoyl-CoA(4-) ⇌ L-3-aminobutanoyl-CoA(3-) | intracellular | 4.3.1.14 | - | -

Genes: Nhal_2077, Nhal_2479, MetaCyc_GHH2_2536_MONOMER, Nhal_2480, Nhal_2498, Nhal_0576, Nhal_0099, Nhal_1788, MetaCyc_GHH2_1812_MONOMER, Nhal_1431, Nhal_1912, Nhal_3492, Nhal_0100, Nhal_2075, MetaCyc_GHH2_1804_MONOMER, MetaCyc_GHH2_589_MONOMER, MetaCyc_GHH2_1813_MONOMER

Subsystem: Lysine degradation